universe_draft (cdanielmachado/carveme): Butanoate metabolism
Organism: an organism or community that the file does not name
22 reactions.
The model file names no subsystems; reactions are grouped by the subsystem or pathway that their identifiers have in BiGG, VMH, KEGG or MetaCyc, so a group may be only a fragment of its pathway.

1. 4-hydroxybutanoyl-CoA dehydratase (4HBCOAH)
   4-Hydroxybutanoyl-CoA <-> H2O + Vinylacetyl-CoA  (cytosol)

2. Acyl-CoA dehydrogenase (butanoyl-CoA), mitochondrial (ACOAD1fm), EC 1.3.99.3
   Flavin adenine dinucleotide oxidized + Butanoyl-CoA <-> Flavin adenine dinucleotide reduced + Crotonoyl-CoA  (mitochondria)

3. 3-hydroxybutyryl-CoA dehydratase, mitochondrial (3HBCDm), EC 4.2.1.55
   H2O + Crotonoyl-CoA <-> (R)-3-Hydroxybutyryl-CoA  (mitochondria)

4. 2-Acetolactate pyruvate-lyase (carboxylating), chloroplast (APLh), EC 2.2.1.6
   2-(alpha-Hydroxyethyl)thiamine diphosphate + Pyruvate <-> (S)-2-Acetolactate + Thiamine diphosphate  (chloroplast)

5. 2-Acetolactate pyruvate-lyase (carboxylating), mitochondria (APLm), EC 2.2.1.6
   Pyruvate + 2-(alpha-Hydroxyethyl)thiamine diphosphate <-> (S)-2-Acetolactate + Thiamine diphosphate  (mitochondria)

6. 3-HYDROXYBUTYRATE-DEHYDROGENASE-RXN (BDH), EC 1.1.1.30
   Nicotinamide adenine dinucleotide + (R)-3-Hydroxybutanoate <-> Acetoacetate + H+ + Nicotinamide adenine dinucleotide - reduced  (cytosol)

7. 3-Hydroxybutanoate:NAD+ oxidoreductase, mitochondria (BDHm), EC 1.1.1.30
   Nicotinamide adenine dinucleotide + (R)-3-Hydroxybutanoate <-> H+ + Nicotinamide adenine dinucleotide - reduced + Acetoacetate  (mitochondria)

8. Butanal:NAD+ oxidoreductase (CoA-acylating), chloroplast (BNORh), EC 1.2.1.87
   Butanal + Coenzyme A + Nicotinamide adenine dinucleotide <-> Butanoyl-CoA + H+ + Nicotinamide adenine dinucleotide - reduced  (chloroplast)

9. Butyryl-coA reductase (NADH) (BTCOARx), EC 1.2.1.87
   Butanoyl-CoA + H+ + Nicotinamide adenine dinucleotide - reduced <-> Butanal + Coenzyme A + Nicotinamide adenine dinucleotide  (cytosol)

10. Butanol synthase (BTS), EC 1.1.1.-
   Butanal + H+ + Nicotinamide adenine dinucleotide - reduced <-> Nicotinamide adenine dinucleotide + 1-Butanol  (cytosol)

11. Butanol synthase (NADPH) (BTS_nadph), EC 1.1.1.-
   Butanal + H+ + Nicotinamide adenine dinucleotide phosphate - reduced <-> Nicotinamide adenine dinucleotide phosphate + 1-Butanol  (cytosol)

12. R R  butanediol dehydrogenase (BTDD_RR), EC 1.1.1.4
   Nicotinamide adenine dinucleotide + R R 2 3 Butanediol <-> H+ + Nicotinamide adenine dinucleotide - reduced + R Acetoin  (cytosol)

13. Acetoin dehydrogenase (ACTD), EC 1.1.1.303
   Nicotinamide adenine dinucleotide + R Acetoin <-> H+ + Nicotinamide adenine dinucleotide - reduced + Diacetyl  (cytosol)

14. Acetoin dehydrogenase (ACTDa)
   Nicotinamide adenine dinucleotide phosphate + R Acetoin <-> H+ + Nicotinamide adenine dinucleotide phosphate - reduced + Diacetyl  (cytosol)

15. Butyrate kinase (BUTKr), EC 2.7.2.7
   ATP + Butyrate (n-C4:0) <-> ADP + Butanoyl phosphate  (cytosol)

16. Phosphate butyryltransferase (PBUTT), EC 2.3.1.19
   Butanoyl-CoA + Phosphate <-> Coenzyme A + Butanoyl phosphate  (cytosol)

17. 3-Hydroxybutanoyl-CoA:NADP+ oxidoreductase (HBCO_nadp), EC 1.1.1.35
   Acetoacetyl-CoA + H+ + Nicotinamide adenine dinucleotide phosphate - reduced <-> (S)-3-Hydroxybutanoyl-CoA + Nicotinamide adenine dinucleotide phosphate  (cytosol)

18. 3-Hydroxybutanoyl-CoA:NADP+ oxidoreductase, mitochondria (HBCO_nadp_m), EC 1.1.1.35
   Acetoacetyl-CoA + H+ + Nicotinamide adenine dinucleotide phosphate - reduced <-> Nicotinamide adenine dinucleotide phosphate + (S)-3-Hydroxybutanoyl-CoA  (mitochondria)

19. 3-Hydroxybutanoate:NAD+ oxidoreductase, glyoxysome (HBNOx), EC 1.1.1.30
   Nicotinamide adenine dinucleotide + (R)-3-Hydroxybutanoate <-> H+ + Nicotinamide adenine dinucleotide - reduced + Acetoacetate  (peroxisome/glyoxysome)

20. HCO3 equilibration reaction (HCO3E), EC 4.2.1.1
   CO2 + H2O <-> H+ + Bicarbonate  (cytosol)

21. 2-Hydroxyglutarate:(acceptor) 2-oxidoreductase (HGDm), EC 1.1.99.2
   Flavin adenine dinucleotide oxidized + 2-Hydroxyglutarate <-> 2-Oxoglutarate + Flavin adenine dinucleotide reduced  (mitochondria)

22. Succinate-semialdehyde:NAD+ oxidoreductase, chloroplast (SSNOh), EC 1.2.1.24
   H2O + Nicotinamide adenine dinucleotide + Succinic semialdehyde <-> 2 H+ + Nicotinamide adenine dinucleotide - reduced + Succinate  (chloroplast)